Folate Metabolism in Escherichia coli (genome 562.46745)
Subsystem of BiGGr 562_46745, a genome-scale metabolic model of Escherichia coli (genome 562.46745). It holds 9 reactions and 10 genes.
The model file names no subsystems; reactions are grouped by the subsystem or pathway that their identifiers have in BiGG, VMH, KEGG or MetaCyc, so a group may be only a fragment of its pathway.

reaction | equation | compartment | EC | gene rule | PMID
FTHFD: formyltetrahydrofolate deformylase | (6R)-10-formyltetrahydrofolate(2-) + H2O -> formate + hydron + (6S)-5,6,7,8-tetrahydrofolate(2-) | cytosol | 3.5.1.10 | JBPOLEAL_02964 | -
FTHFLi: formate-tetrahydrofolate ligase | ATP(4-) + formate + (6S)-5,6,7,8-tetrahydrofolate(2-) -> (6R)-10-formyltetrahydrofolate(2-) + ADP(3-) + phosphate | cytosol | 6.3.4.3 | - | -
MTHFC_1: methenyltetrahydrofolate cyclohydrolase | H2O + (6R)-5,10-methenyltetrahydrofolate <-> (6R)-10-formyltetrahydrofolate(2-) + hydron | cytosol | 1.5.1.15, 3.5.4.9 | JBPOLEAL_04085 | -
__Ecoli_panGEMs__MTHFR2: 5,10-methylenetetrahydrofolate reductase (NADH) | 2 hydron + (6R)-5,10-methylenetetrahydrofolate(2-) + NADH(2-) -> 5-Methyltetrahydrofolate + NAD(1-) | cytosol | - | JBPOLEAL_05122 | -
GLYCL: Glycine Cleavage System | glycine + NAD(1-) + (6S)-5,6,7,8-tetrahydrofolate(2-) -> CO2 + (6R)-5,10-methylenetetrahydrofolate(2-) + NADH(2-) + ammonium | cytosol | 1.4.4.2, 1.8.1.4, 2.1.2.10 | JBPOLEAL_00911 and JBPOLEAL_00912 and JBPOLEAL_04552 and JBPOLEAL_00910 | -
MTHFD: methylenetetrahydrofolate dehydrogenase (NADP) | (6R)-5,10-methylenetetrahydrofolate(2-) + NADP(3-) <-> (6R)-5,10-methenyltetrahydrofolate + NADPH(4-) | cytosol | 1.5.1.5 | JBPOLEAL_04085 | -
THFAT: Aminomethyltransferase | H2O + (6R)-5,10-methenyltetrahydrofolate -> (6S)-5-formyltetrahydrofolate(2-) + hydron | cytosol | 2.1.2.10 | JBPOLEAL_01287 | -
THFAT:2: Aminomethyltransferase | (6S)-5-formyltetrahydrofolate(2-) + hydron -> H2O + (6R)-5,10-methenyltetrahydrofolate | cytosol | - | JBPOLEAL_00904 | -
GCALDD: Glycolaldehyde dehydrogenase | (Z)-1,2-ethenediol + H2O + NAD(1-) -> glycolate + 2 hydron + NADH(2-) | cytosol | 1.2.1.21 | GAP | -

Genes: JBPOLEAL_02964, JBPOLEAL_00911, JBPOLEAL_00912, JBPOLEAL_04552, JBPOLEAL_00910, JBPOLEAL_04085, JBPOLEAL_05122, JBPOLEAL_01287, JBPOLEAL_00904, GAP